Glutathione metabolism in Homo sapiens
Subsystem of blankName (saracardoso/Metabolic_Models), a genome-scale metabolic model of Homo sapiens. It holds 17 reactions and 33 genes.

- formylglutathione + H+ + NADH <=> hydroxymethylglutathione + NAD+ in the cytosol. MAR03933 (EC 1.1.1.284), encoded by ADH5. PMID 18288723.
- formylglutathione + H2O => formate + GSH + H+ in the cytosol. MAR03937 (EC 3.1.2.12), encoded by ESD. PMID 18288723.
- 2 GSH + H2O2 => GSSG + 2 H2O in the cytosol. MAR04116 (EC 1.11.1.9, 1.11.1.15), encoded by GPX7 or PRDX1 or PRDX6 or PRDX5 or GPX8 or PRDX3 or GPX4 or PRDX2 or GPX2 or GPX6 or GPX3 or GPX5 or GPX1. PMID 12427732, 2229017, 25178, 28781, 4209402, 6882790, 7437054. Closed in the default model.
- GSSG + H+ + NADH => 2 GSH + NAD+ in the cytosol. MAR03868 (EC 1.8.1.7), encoded by GSR. PMID 10781871, 12821209, 237878, 31912, 4380255, 8981046, 9621574.
- GSH + H2O => cys-gly + glutamate in the cytosol. MAR04175 (EC 2.3.2.2, 3.4.11.4), encoded by GGT5 or GGT1 or GGTLC2 or GGT7 or GGT2P or GGT6 or GGTLC3. PMID 1968061, 3511062. Closed in the default model.
- cys-gly + H2O => cysteine + glycine in the cytosol. MAR04328 (EC 3.4.11.1, 3.4.11.2), encoded by LAP3 or NPEPPS or ANPEP. PMID 16189153, 9751082. Closed in the default model.
- ATP + cysteine + glutamate => ADP + gamma-glutamyl-cysteine + H+ + Pi in the cytosol. MAR04324 (EC 6.3.2.2), encoded by GCLC and GCLM. PMID 10218110, 10978506.
- ATP + gamma-glutamyl-cysteine + glycine => ADP + GSH + H+ + Pi in the cytosol. MAR04326 (EC 6.3.2.3), encoded by GSS. PMID 10978506, 11080313, 2888673.
- alanine [cytosol] + GSH [cytosol] => (5-L-glutamyl)-L-amino acid [extracellular] + cys-gly [extracellular]. MAR08769 (EC 2.3.2.2), encoded by GGT5 or GGT1 or GGTLC2 or GGT7 or GGT2P or GGTLC1 or GGT6.
- (5-L-glutamyl)-L-amino acid [extracellular] => 5-oxoproline [cytosol] + alanine [cytosol]. MAR08770 (EC 2.3.2.4), encoded by GGCT or GGACT.
- 5-oxoproline + ATP + 2 H2O => ADP + glutamate + H+ + Pi in the cytosol. MAR03889 (EC 3.5.2.9), encoded by OPLAH. PMID 10078874, 9516961. Closed in the default model.
- cys-gly + H2O => cysteine + glycine in the extracellular. MAR04329 (EC 3.4.11.1, 3.4.11.2), encoded by LAP3 or NPEPPS or ANPEP. PMID 16189153, 9751082. Closed in the default model.
- gamma-glutamyl-cysteine => 5-oxoproline + cysteine in the cytosol. MAR04708 (EC 2.3.2.4), encoded by GGCT or GGACT. PMID 6137189. Closed in the default model.
- 2 GSH + H2O2 => GSSG + 2 H2O in the extracellular. MAR04120 (EC 1.11.1.9, 1.11.1.15), encoded by GPX7 or PRDX1 or PRDX6 or PRDX5 or GPX8 or PRDX3 or GPX4 or PRDX2 or GPX2 or GPX6 or GPX3 or GPX5 or GPX1. PMID 12427732, 2229017, 25178, 28781, 4209402, 6882790, 7437054. Closed in the default model.
- GSH + H2O => cys-gly + glutamate in the extracellular. MAR04176 (EC 2.3.2.2, 3.4.11.4), encoded by GGT5 or GGT1 or GGTLC2 or GGT7 or GGT2P or GGT6 or GGTLC3. PMID 1968061, 3511062. Closed in the default model.
- GSSG + H+ + NADH => 2 GSH + NAD+ in the mitochondria. MAR03869 (EC 1.8.1.7), encoded by GSR. PMID 10781871, 12821209, 237878, 31912, 4380255, 8981046, 9621574.
- 2 GSH + H2O2 => GSSG + 2 H2O in the mitochondria. MAR04121 (EC 1.11.1.9, 1.11.1.15), encoded by GPX7 or PRDX1 or PRDX6 or PRDX5 or GPX8 or PRDX3 or GPX4 or PRDX2 or GPX2 or GPX6 or GPX3 or GPX5 or GPX1. PMID 12427732, 2229017, 25178, 28781, 4209402, 6882790, 7437054. Closed in the default model.

Genes: GSR, OPLAH, ADH5, ESD, GPX7, PRDX1, PRDX6, PRDX5, GPX8, PRDX3, GPX4, PRDX2, GPX2, GPX6, GPX3, GPX5, GPX1, GGT5, GGT1, GGTLC2, GGT7, GGT2P, GGT6, GGTLC3, GCLC, GCLM, GSS, LAP3, NPEPPS, ANPEP, GGCT, GGACT, GGTLC1